Tyrosine metabolism in an organism or community that the file does not name
Subsystem of P1_D11 (Mvgnu/glyclact), a genome-scale metabolic model of an organism or community that the file does not name. It holds 3 reactions and 3 genes.
The model file names no subsystems; reactions are grouped by the subsystem or pathway that their identifiers have in BiGG, VMH, KEGG or MetaCyc, so a group may be only a fragment of its pathway.

- Homogentisate + O2 → 4 Maleylacetoacetate + H+ in the cytosol. Homogentisateoxygen 1 2 oxidoreductase  decyclizing (EC 1.13.11.5), no gene assigned.
- 4 Maleylacetoacetate → 4 Fumarylacetoacetate in the cytosol. Maleylacetoacetate isomerase (EC 5.2.1.2), encoded by IFHBDIEI_01932 or IFHBDIEI_02221 or IFHBDIEI_04183.
- 4 Fumarylacetoacetate + H2O → Acetoacetate + Fumarate + H+ in the cytosol. Fumarylacetoacetase (EC 3.7.1.2), no gene assigned.

Genes: IFHBDIEI_01932, IFHBDIEI_02221, IFHBDIEI_04183